One subsystem of C_beijerinckii_791 (DriesClose/Validation-PaRMMoSaHN), a genome-scale metabolic model of an organism or community that the file does not name: 5 reactions and 1 gene.

1. Glycerone phosphate phosphohydrolase (alkaline optimum), EC 3.1.3.2
   H2O + Glycerone-phosphate => Phosphate + Glycerone  (cytosol)
   Genes: HFBJIN_02125

2. thiamin monophosphate phosphohydrolase, EC 3.1.3.2
   H2O + Thiamine phosphate => Phosphate + Thiamin  (cytosol)
   Genes: HFBJIN_02125

3. 4-Nitrophenyl phosphate phosphohydrolase, EC 3.1.3.2
   H2O + 4-Nitrophenyl phosphate => Phosphate + PNP  (cytosol)
   Genes: HFBJIN_02125

4. 2-Amino-4-hydroxy-6-(erythro-1,2,3-trihydroxypropyl) dihydropteridine triphosphate phosphohydrolase (alkaline optimum), EC 3.1.3.2, 3.1.3.1
   3 H2O + 7,8-Dihydroneopterin 3'-triphosphate => 3 Phosphate + 2 H+ + Dihydroneopterin  (cytosol)
   Genes: HFBJIN_02125

5. alkaline phosphatase, EC 3.1.3.2, 3.1.3.1
   H2O + ethylphosphate => Phosphate + Ethanol  (cytosol)
   Genes: HFBJIN_02125

Subsystem: diethylphosphate degradation